D-Glutamine and D-glutamate metabolism in an organism or community that the file does not name
Subsystem of 24_shewanella_putrefaciens_gca_900636665 (hariszaf/metabolic_toy_model), a genome-scale metabolic model of an organism or community that the file does not name. It holds 3 reactions and 3 genes.
The model file names no subsystems; reactions are grouped by the subsystem or pathway that their identifiers have in BiGG, VMH, KEGG or MetaCyc, so a group may be only a fragment of its pathway.

1. UDP-N-acetylmuramate:L-alanine ligase (ADP-forming) (rxn02286_c0), EC 6.3.2.8
   ATP + L-Alanine + UDP-MurNAc => ADP + Phosphate + H+ + UDP-N-acetylmuramoyl-L-alanine  (cytosol)
   Genes: ENSB:MpJ1g5JEjBj8yUy

2. UDP-N-acetylmuramoyl-L-alanine:D-glutamate ligase(ADP-forming) (rxn02008_c0), EC 6.3.2.9
   ATP + D-Glutamate + UDP-N-acetylmuramoyl-L-alanine => ADP + Phosphate + H+ + UDP-N-acetylmuramoyl-L-alanyl-D-glutamate  (cytosol)
   Genes: ENSB:x0tZVvzobbdjG-I

3. glutamate racemase (rxn00193_c0), EC 5.1.1.3
   L-Glutamate <=> D-Glutamate  (cytosol)
   Genes: ENSB:DEji8u8E5d5FgC-